Pathway: Microbial metabolism in diverse environments - Achromobacter xylosoxidans A8 (part 3 of 3)
KEGG pathway axy01120
Organism: Achromobacter xylosoxidans A8 (Prokaryotes > Bacteria > Betaproteobacteria > Achromobacter)
Genes are placed on KEGG's reference pathway by orthology. The organism may not use every step.

## Further reactions
* L-Threonine <=> Glycine. L-Threonine <=> Glycine + Acetaldehyde (R00751, EC 4.1.2.48). Catalysed by threonine aldolase: AXYL_00035, ltaE (AXYL_01582).
* L-Homoserine <=> L-Aspartate 4-semialdehyde. L-Homoserine + NAD+ <=> L-Aspartate 4-semialdehyde + NADH + H+ (R01773, EC 1.1.1.3). Catalysed by homoserine dehydrogenase: hom (AXYL_01901).
* L-Homoserine <=> L-Aspartate 4-semialdehyde. L-Homoserine + NADP+ <=> L-Aspartate 4-semialdehyde + NADPH + H+ (R01775, EC 1.1.1.3). Catalysed by homoserine dehydrogenase: hom.
* L-Homoserine <=> O-Succinyl-L-homoserine. Succinyl-CoA + L-Homoserine <=> CoA + O-Succinyl-L-homoserine (R01777, EC 2.3.1.46). Catalysed by homoserine O-acetyltransferase/O-succinyltransferase: metX1 (AXYL_00476).
* Pectate <=> 4-(4-Deoxy-alpha-D-gluc-4-enuronosyl)-D-galacturonate. Pectate <=> 4-(4-Deoxy-alpha-D-gluc-4-enuronosyl)-D-galacturonate + Pectate (R02361, EC 4.2.2.2). Catalysed by pectate lyase: AXYL_00243.
* (S)-Lactate <=> Pyruvate. (S)-Lactate + NAD+ <=> Pyruvate + NADH + H+ (R00703, EC 1.1.1.27). Catalysed by L-lactate dehydrogenase: AXYL_06161.
* 2,4-Diketo-3-deoxy-L-fuconate <=> (S)-Lactate. 2,4-Diketo-3-deoxy-L-fuconate + H2O <=> (S)-Lactate + Pyruvate (R10691, EC 3.7.1.26). Catalysed by 2,4-didehydro-3-deoxy-L-rhamnonate hydrolase: AXYL_05548.
* D-Mannonate <=> D-Fructuronate. D-Mannonate + NAD+ <=> D-Fructuronate + NADH + H+ (R02454, EC 1.1.1.57). Catalysed by fructuronate reductase: AXYL_05545.
* epsilon-Caprolactone <=> 6-Hydroxyhexanoic acid. epsilon-Caprolactone + H2O <=> 6-Hydroxyhexanoic acid (R03751, EC 3.1.1.17). Catalysed by gluconolactonase: AXYL_02287, AXYL_04712.
* N-Succinyl-LL-2,6-diaminoheptanedioate <=> LL-2,6-Diaminoheptanedioate. N-Succinyl-LL-2,6-diaminoheptanedioate + H2O <=> Succinate + LL-2,6-Diaminoheptanedioate (R02734, EC 3.5.1.18). Catalysed by succinyl-diaminopimelate desuccinylase: AXYL_01640, dapE (AXYL_04068).
* LL-2,6-Diaminoheptanedioate <=> meso-2,6-Diaminoheptanedioate (R02735, EC 5.1.1.7). Catalysed by diaminopimelate epimerase: dapF (AXYL_06246).
* meso-2,6-Diaminoheptanedioate <=> L-Lysine. meso-2,6-Diaminoheptanedioate <=> L-Lysine + CO2 (R00451, EC 4.1.1.20). Catalysed by diaminopimelate decarboxylase: lysA1 (AXYL_04156), lysA2 (AXYL_06380).
* Vanillate <=> 3,4-Dihydroxybenzoate. Vanillate + Oxygen + NADH + H+ <=> 3,4-Dihydroxybenzoate + NAD+ + H2O + Formaldehyde (R05274, EC 1.14.13.82). Catalysed by vanillate monooxygenase ferredoxin subunit: AXYL_04966.
* Oxamate + Carbamoyl phosphate <=> Oxalureate. Carbamoyl phosphate + Oxamate <=> Orthophosphate + Oxalureate (R02937, EC 2.1.3.5). Catalysed by oxamate carbamoyltransferase: AXYL_02418.
* L-Fuculose 1-phosphate <=> (S)-Lactaldehyde + Glycerone phosphate. L-Fuculose 1-phosphate <=> Glycerone phosphate + (S)-Lactaldehyde (R02262, EC 4.1.2.17). Catalysed by L-fuculose-phosphate aldolase: AXYL_00172, AXYL_04733.
* 2-Carboxy-2,5-dihydro-5-oxofuran-2-acetate <=> 2-Oxo-2,3-dihydrofuran-5-acetate. 2-Carboxy-2,5-dihydro-5-oxofuran-2-acetate <=> 2-Oxo-2,3-dihydrofuran-5-acetate + CO2 (R03470, EC 4.1.1.44). Catalysed by 4-carboxymuconolactone decarboxylase: AXYL_01971, AXYL_03685, AXYL_05999.
* D-Allose 6-phosphate <=> D-Allulose 6-phosphate (R09030, EC 5.3.1.6). Catalysed by ribose 5-phosphate isomerase B: rpiB.
* Geranoyl-CoA <=> 3-(4-Methylpent-3-en-1-yl)pent-2-enedioyl-CoA. ATP + Geranoyl-CoA + HCO3- <=> ADP + Orthophosphate + 3-(4-Methylpent-3-en-1-yl)pent-2-enedioyl-CoA (R03494, EC 6.4.1.5). Catalysed by geranyl-CoA carboxylase alpha subunit: AXYL_05148, AXYL_05910, AXYL_06694; geranyl-CoA carboxylase beta subunit: AXYL_05145, AXYL_05912, AXYL_06697.
* 3-(4-Methylpent-3-en-1-yl)pent-2-enedioyl-CoA <=> 3-Hydroxy-3-(4-methylpent-3-en-1-yl)glutaryl-CoA. 3-Hydroxy-3-(4-methylpent-3-en-1-yl)glutaryl-CoA <=> 3-(4-Methylpent-3-en-1-yl)pent-2-enedioyl-CoA + H2O (R03493, EC 4.2.1.57). Catalysed by isohexenylglutaconyl-CoA hydratase: AXYL_05147, AXYL_05905, AXYL_06695.
* 3-Hydroxy-3-(4-methylpent-3-en-1-yl)glutaryl-CoA <=> 7-Methyl-3-oxo-6-octenoyl-CoA. 3-Hydroxy-3-(4-methylpent-3-en-1-yl)glutaryl-CoA <=> 7-Methyl-3-oxo-6-octenoyl-CoA + Acetate (R08090, EC 4.1.3.4). Catalysed by hydroxymethylglutaryl-CoA lyase: AXYL_01256, AXYL_02934, AXYL_04614, AXYL_05982, mvaB (AXYL_06115).
* 7-Methyl-3-oxo-6-octenoyl-CoA <=> 5-Methylhex-4-enoyl-CoA + Acetyl-CoA. 7-Methyl-3-oxo-6-octenoyl-CoA + CoA <=> 5-Methylhex-4-enoyl-CoA + Acetyl-CoA (R08091, EC 2.3.1.16). Catalysed by acetyl-CoA acyltransferase: AXYL_03651, atoB1, AXYL_03944, AXYL_04501.
* (2E)-5-Methylhexa-2,4-dienoyl-CoA <=> 3-Hydroxy-5-methylhex-4-enoyl-CoA. (2E)-5-Methylhexa-2,4-dienoyl-CoA + H2O <=> 3-Hydroxy-5-methylhex-4-enoyl-CoA (R08093, EC 4.2.1.17). Catalysed by enoyl-CoA hydratase: fadB1; 3-hydroxyacyl-CoA dehydrogenase / enoyl-CoA hydratase / 3-hydroxybutyryl-CoA epimerase: AXYL_04498.
* 3-Hydroxy-5-methylhex-4-enoyl-CoA <=> 5-Methyl-3-oxo-4-hexenoyl-CoA. 3-Hydroxy-5-methylhex-4-enoyl-CoA + NAD+ <=> 5-Methyl-3-oxo-4-hexenoyl-CoA + NADH + H+ (R08094, EC 1.1.1.35). Catalysed by 3-hydroxyacyl-CoA dehydrogenase / enoyl-CoA hydratase / 3-hydroxybutyryl-CoA epimerase: AXYL_04498.
* 5-Methyl-3-oxo-4-hexenoyl-CoA <=> 3-Methylcrotonyl-CoA. 5-Methyl-3-oxo-4-hexenoyl-CoA + CoA <=> 3-Methylcrotonyl-CoA + Acetyl-CoA (R08095, EC 2.3.1.16). Catalysed by acetyl-CoA acyltransferase: AXYL_03651, atoB1, AXYL_03944, AXYL_04501.
* 2-Chloromaleylacetate <=> 2-Maleylacetate. 2-Chloromaleylacetate + NADH <=> 2-Maleylacetate + NAD+ + Cl- (R05355, EC 1.3.1.32). Catalysed by maleylacetate reductase: tftE1, tftE2.
* 2-Aminoethylphosphonate <=> Phosphonoacetaldehyde. 2-Aminoethylphosphonate + Pyruvate <=> Phosphonoacetaldehyde + L-Alanine (R04152, EC 2.6.1.37). Catalysed by 2-aminoethylphosphonate-pyruvate transaminase: phnW (AXYL_00877).
* O-Phospho-L-serine <=> 3-Phosphonooxypyruvate. O-Phospho-L-serine + 2-Oxoglutarate <=> 3-Phosphonooxypyruvate + L-Glutamate (R04173, EC 2.6.1.52). Catalysed by phosphoserine aminotransferase: serC1 (AXYL_01711), serC2 (AXYL_05762).
* 2,3,4,5-Tetrahydrodipicolinate <=> (2S,4S)-4-Hydroxy-2,3,4,5-tetrahydrodipicolinate. 2,3,4,5-Tetrahydrodipicolinate + NAD+ + H2O <=> (2S,4S)-4-Hydroxy-2,3,4,5-tetrahydrodipicolinate + NADH + H+ (R04198, EC 1.17.1.8). Catalysed by 4-hydroxy-tetrahydrodipicolinate reductase: dapB (AXYL_01162).
* 2,3,4,5-Tetrahydrodipicolinate <=> (2S,4S)-4-Hydroxy-2,3,4,5-tetrahydrodipicolinate. 2,3,4,5-Tetrahydrodipicolinate + NADP+ + H2O <=> (2S,4S)-4-Hydroxy-2,3,4,5-tetrahydrodipicolinate + NADPH + H+ (R04199, EC 1.17.1.8). Catalysed by 4-hydroxy-tetrahydrodipicolinate reductase: dapB.
* 2-Chloro-2,5-dihydro-5-oxofuran-2-acetate <=> 3-Chloro-cis,cis-muconate (R04259, EC 5.5.1.7). Catalysed by chloromuconate cycloisomerase: clcB (AXYL_06560).
* 3-Chloro-cis,cis-muconate <=> Protoanemonin. 3-Chloro-cis,cis-muconate <=> Protoanemonin + Hydrochloric acid + CO2 (R05390, EC 5.5.1.1). Catalysed by muconate cycloisomerase: catB.
* Protoanemonin <=> cis-Acetylacrylate. Protoanemonin + H2O <=> cis-Acetylacrylate (R05510, EC 3.1.1.45). Catalysed by carboxymethylenebutenolidase: dlhH1 (AXYL_00593), dlhH2 (AXYL_01807), dlhH3 (AXYL_01824), dlhH4 (AXYL_05179), dlhH5 (AXYL_06558).
* 2-Pyrone-4,6-dicarboxylate <=> (1E)-4-Oxobut-1-ene-1,2,4-tricarboxylate. 2-Pyrone-4,6-dicarboxylate + H2O <=> (1E)-4-Oxobut-1-ene-1,2,4-tricarboxylate (R04277, EC 3.1.1.57). Catalysed by 2-pyrone-4,6-dicarboxylate lactonase: AXYL_01969.
* 2-Bromomaleylacetate <=> 2-Maleylacetate. 2-Bromomaleylacetate + NADH + H+ <=> 2-Maleylacetate + NAD+ + Bromide (R07781, EC 1.3.1.32). Catalysed by maleylacetate reductase: tftE1, tftE2.
* 2,3,4,5-Tetrahydrodipicolinate <=> N-Succinyl-2-L-amino-6-oxoheptanedioate. Succinyl-CoA + 2,3,4,5-Tetrahydrodipicolinate + H2O <=> CoA + N-Succinyl-2-L-amino-6-oxoheptanedioate (R04365, EC 2.3.1.117). Catalysed by 2,3,4,5-tetrahydropyridine-2,6-dicarboxylate N-succinyltransferase: dapD1 (AXYL_00385), dapD2 (AXYL_04067).
* N-Succinyl-LL-2,6-diaminoheptanedioate <=> N-Succinyl-2-L-amino-6-oxoheptanedioate. N-Succinyl-LL-2,6-diaminoheptanedioate + 2-Oxoglutarate <=> N-Succinyl-2-L-amino-6-oxoheptanedioate + L-Glutamate (R04475, EC 2.6.1.17). Catalysed by acetylornithine/N-succinyldiaminopimelate aminotransferase: AXYL_00078, argD (AXYL_01974); N-succinyldiaminopimelate aminotransferase: dapC (AXYL_04066).
* cis-4-Carboxymethylenebut-2-en-4-olide <=> 2-Maleylacetate. cis-4-Carboxymethylenebut-2-en-4-olide + H2O <=> 2-Maleylacetate (R03893, EC 3.1.1.45). Catalysed by carboxymethylenebutenolidase: dlhH1, dlhH2, dlhH3, dlhH4, dlhH5.
* trans-2-Chloro-4-carboxymethylenebut-2-en-1,4-olide <=> 2,5-Dichloro-cis,cis-muconate. trans-2-Chloro-4-carboxymethylenebut-2-en-1,4-olide + Hydrochloric acid <=> 2,5-Dichloro-cis,cis-muconate (R05392, EC 5.5.1.7). Catalysed by chloromuconate cycloisomerase: clcB.
* Chloroacetaldehyde <=> Chloroacetic acid. Chloroacetaldehyde + NAD+ + H2O <=> Chloroacetic acid + NADH + H+ (R05286, EC 1.2.1.3). Catalysed by aldehyde dehydrogenase (NAD+): AXYL_02611, AXYL_06097.
* Chloroacetic acid <=> Glycolate. Chloroacetic acid + H2O <=> Glycolate + Hydrochloric acid (R05287, EC 3.8.1.3). Catalysed by haloacetate dehalogenase: AXYL_06235.
* 4-Methylmuconolactone <=> 3-Methyl-cis,cis-hexadienedioate (R05300, EC 5.5.1.1). Catalysed by muconate cycloisomerase: catB.
* trans-3-Chloro-2-propene-1-ol <=> trans-3-Chloroallyl aldehyde. trans-3-Chloro-2-propene-1-ol + NAD+ <=> trans-3-Chloroallyl aldehyde + NADH + H+ (R05233, EC 1.1.1.1). Catalysed by S-(hydroxymethyl)glutathione dehydrogenase / alcohol dehydrogenase: adhC; alcohol dehydrogenase, propanol-preferring: AXYL_03298, adh2.
* trans-3-Chloroallyl aldehyde <=> trans-3-Chloroacrylic acid. trans-3-Chloroallyl aldehyde + H2O <=> trans-3-Chloroacrylic acid + 2 H+ (R05237, EC 1.2.1.3). Catalysed by aldehyde dehydrogenase (NAD+): AXYL_02611, AXYL_06097.
* cis-3-Chloro-2-propene-1-ol <=> cis-3-Chloroallyl aldehyde. cis-3-Chloro-2-propene-1-ol + NAD+ <=> cis-3-Chloroallyl aldehyde + NADH + H+ (R05234, EC 1.1.1.1). Catalysed by S-(hydroxymethyl)glutathione dehydrogenase / alcohol dehydrogenase: adhC; alcohol dehydrogenase, propanol-preferring: AXYL_03298, adh2.
* cis-3-Chloroallyl aldehyde <=> cis-3-Chloroacrylic acid. cis-3-Chloroallyl aldehyde + H2O <=> cis-3-Chloroacrylic acid + 2 H+ (R05238, EC 1.2.1.3). Catalysed by aldehyde dehydrogenase (NAD+): AXYL_02611, AXYL_06097.
* 2-Aminophenol <=> 2-Aminomuconate semialdehyde. 2-Aminophenol + Oxygen <=> 2-Aminomuconate semialdehyde (R05405, EC 1.13.11.74). Catalysed by 2-aminophenol/2-amino-5-chlorophenol 1,6-dioxygenase subunit alpha: AXYL_02642; 2-aminophenol/2-amino-5-chlorophenol 1,6-dioxygenase subunit beta: AXYL_02641.
* 2,4-Dichlorophenol <=> 3,5-Dichlorocatechol. 2,4-Dichlorophenol + Oxygen + NADPH + H+ <=> 3,5-Dichlorocatechol + NADP+ + H2O (R03997, EC 1.14.13.20). Catalysed by 2,4-dichlorophenol 6-monooxygenase: AXYL_03121.
* 3,5-Dichlorocatechol <=> 2,4-Dichloro-cis,cis-muconate. 3,5-Dichlorocatechol + Oxygen <=> 2,4-Dichloro-cis,cis-muconate (R05407, EC 1.13.11.-). Catalysed by chlorocatechol 1,2-dioxygenase: cbnA (AXYL_06561).
* Fluorene <=> Fluoren-9-ol. Fluorene + Oxygen + NADH + H+ <=> Fluoren-9-ol + NAD+ + H2O (R05422, EC 1.14.12.12, 1.14.12.-). Catalysed by naphthalene 1,2-dioxygenase ferredoxin component: AXYL_00937, AXYL_06577; naphthalene 1,2-dioxygenase ferredoxin reductase component: AXYL_06582.
* Fluorene <=> (+)-(3S,4R)-cis-3,4-Dihydroxy-3,4-dihydrofluorene. Fluorene + Oxygen + NADH + H+ <=> (+)-(3S,4R)-cis-3,4-Dihydroxy-3,4-dihydrofluorene + NAD+ (R05423, EC 1.14.12.12). Catalysed by naphthalene 1,2-dioxygenase ferredoxin component: AXYL_00937, AXYL_06577; naphthalene 1,2-dioxygenase ferredoxin reductase component: AXYL_06582.
* Ethylbenzene <=> Styrene. Ethylbenzene <=> Styrene + 2 H+ (R05424, EC 1.14.12.12). Catalysed by naphthalene 1,2-dioxygenase ferredoxin component: AXYL_00937, AXYL_06577; naphthalene 1,2-dioxygenase ferredoxin reductase component: AXYL_06582.
* Phenylacetaldehyde <=> Phenylacetic acid. Phenylacetaldehyde + NAD+ + H2O <=> Phenylacetic acid + NADH + H+ (R02536, EC 1.2.1.39). Catalysed by phenylacetaldehyde dehydrogenase: AXYL_02121.
* Ethylbenzene <=> (S)-1-Phenylethanol. Ethylbenzene + Oxygen + NADH + H+ <=> (S)-1-Phenylethanol + NAD+ + H2O (R05425, EC 1.14.12.12). Catalysed by naphthalene 1,2-dioxygenase ferredoxin component: AXYL_00937, AXYL_06577; naphthalene 1,2-dioxygenase ferredoxin reductase component: AXYL_06582.
* Acetophenone <=> 2-Hydroxyacetophenone. 2 Acetophenone + Oxygen <=> 2 2-Hydroxyacetophenone (R05427, EC 1.14.12.12). Catalysed by naphthalene 1,2-dioxygenase ferredoxin component: AXYL_00937, AXYL_06577; naphthalene 1,2-dioxygenase ferredoxin reductase component: AXYL_06582.
* Benzoylacetyl-CoA <=> Benzoyl-CoA. Benzoylacetyl-CoA + CoA <=> Benzoyl-CoA + Acetyl-CoA (R05506, EC 2.3.1.16). Catalysed by acetyl-CoA acyltransferase: AXYL_03651, atoB1, AXYL_03944, AXYL_04501.
* (S)-1-Phenylethanol <=> Acetophenone. (S)-1-Phenylethanol + Oxygen + NADH + H+ <=> Acetophenone + NAD+ + 2 H2O (R05426, EC 1.14.12.12). Catalysed by naphthalene 1,2-dioxygenase ferredoxin component: AXYL_00937, AXYL_06577; naphthalene 1,2-dioxygenase ferredoxin reductase component: AXYL_06582.
* 3-(3-Hydroxyphenyl)propanoic acid <=> 3-(2,3-Dihydroxyphenyl)propanoate. 3-(3-Hydroxyphenyl)propanoic acid + Oxygen + NADH + H+ <=> 3-(2,3-Dihydroxyphenyl)propanoate + H2O + NAD+ (R06786, EC 1.14.13.127). Catalysed by 3-(3-hydroxy-phenyl)propionate hydroxylase: AXYL_00831, AXYL_00862, AXYL_02650, mhpA, AXYL_05594.
* Phenylpropanoate <=> cis-3-(Carboxy-ethyl)-3,5-cyclo-hexadiene-1,2-diol. Phenylpropanoate + Oxygen + NADH + H+ <=> cis-3-(Carboxy-ethyl)-3,5-cyclo-hexadiene-1,2-diol + NAD+ (R06782, EC 1.14.12.19). Catalysed by 3-phenylpropionate/trans-cinnamate dioxygenase ferredoxin reductase component: AXYL_01296, hcaD, AXYL_03915; 3-phenylpropionate/trans-cinnamate dioxygenase ferredoxin component: AXYL_02471.
* 4-Chlorophenol <=> 4-Chlorocatechol. 4-Chlorophenol + Oxygen + NADPH + H+ <=> 4-Chlorocatechol + NADP+ + H2O (R05441, EC 1.14.13.20). Catalysed by 2,4-dichlorophenol 6-monooxygenase: AXYL_03121.
* 4-Chlorocatechol <=> 3-Chloro-cis,cis-muconate. 4-Chlorocatechol + Oxygen <=> 3-Chloro-cis,cis-muconate (R04258, EC 1.13.11.1). Catalysed by catechol 1,2-dioxygenase: AXYL_01798, AXYL_03110.
* cis-2-Chloro-4-carboxymethylenebut-2-en-1,4-olide <=> 2-Chloromaleylacetate. cis-2-Chloro-4-carboxymethylenebut-2-en-1,4-olide + H2O <=> 2-Chloromaleylacetate (R05511, EC 3.1.1.45). Catalysed by carboxymethylenebutenolidase: dlhH1, dlhH2, dlhH3, dlhH4, dlhH5.
* 3-Chlorocatechol <=> 2-Chloro-cis,cis-muconate. 3-Chlorocatechol + Oxygen <=> 2-Chloro-cis,cis-muconate (R06839, EC 1.13.11.-). Catalysed by chlorocatechol 1,2-dioxygenase: cbnA.
* 2-Chloro-cis,cis-muconate <=> trans-4-Carboxymethylenebut-2-en-4-olide. 2-Chloro-cis,cis-muconate <=> trans-4-Carboxymethylenebut-2-en-4-olide + Hydrochloric acid (R06840, EC 5.5.1.7). Catalysed by chloromuconate cycloisomerase: clcB.
* trans-4-Carboxymethylenebut-2-en-4-olide <=> 2-Maleylacetate. trans-4-Carboxymethylenebut-2-en-4-olide + H2O <=> 2-Maleylacetate (R06838, EC 3.1.1.45). Catalysed by carboxymethylenebutenolidase: dlhH1, dlhH2, dlhH3, dlhH4, dlhH5.
* Urea-1-carboxylate <=> CO2. Urea-1-carboxylate + H2O <=> 2 CO2 + 2 Ammonia (R00005, EC 3.5.1.54). Catalysed by allophanate hydrolase: atzF (AXYL_05233).
* D-Mannonate <=> 2-Dehydro-3-deoxy-D-gluconate. D-Mannonate <=> 2-Dehydro-3-deoxy-D-gluconate + H2O (R05606, EC 4.2.1.8). Catalysed by mannonate dehydratase: rspA (AXYL_05546).
* N-Cyclohexylformamide <=> Cyclohexyl isocyanide. N-Cyclohexylformamide <=> Cyclohexyl isocyanide + H2O (R05771, EC 4.2.1.103). Catalysed by cyclohexyl-isocyanide hydratase: AXYL_02520.
* 3,4,6-Trichlorocatechol <=> 2,3,5-Trichloro-cis,cis-muconate. 3,4,6-Trichlorocatechol + Oxygen <=> 2,3,5-Trichloro-cis,cis-muconate (R06833, EC 1.13.11.-). Catalysed by chlorocatechol 1,2-dioxygenase: cbnA.
* 2,3,5-Trichloro-cis,cis-muconate <=> 2,5-Dichloro-carboxymethylenebut-2-en-4-olide. 2,3,5-Trichloro-cis,cis-muconate <=> 2,5-Dichloro-carboxymethylenebut-2-en-4-olide + Hydrochloric acid (R06834, EC 5.5.1.7). Catalysed by chloromuconate cycloisomerase: clcB.
* 2,5-Dichloro-carboxymethylenebut-2-en-4-olide <=> 2,5-Dichloro-4-oxohex-2-enedioate. 2,5-Dichloro-carboxymethylenebut-2-en-4-olide + H2O <=> 2,5-Dichloro-4-oxohex-2-enedioate (R06835, EC 3.1.1.45). Catalysed by carboxymethylenebutenolidase: dlhH1, dlhH2, dlhH3, dlhH4, dlhH5.
* 2,5-Dichloro-4-oxohex-2-enedioate <=> 2-Chloro-3-oxoadipate. 2,5-Dichloro-4-oxohex-2-enedioate + 2 NADH + 2 H+ <=> 2-Chloro-3-oxoadipate + Hydrochloric acid + 2 NAD+ (R06848, EC 1.3.1.32). Catalysed by maleylacetate reductase: tftE1, tftE2.
* 3,6-Dichlorocatechol <=> 2,5-Dichloro-cis,cis-muconate. 3,6-Dichlorocatechol + Oxygen <=> 2,5-Dichloro-cis,cis-muconate (R05409, EC 1.13.11.-). Catalysed by chlorocatechol 1,2-dioxygenase: cbnA.
* 4'-Hydroxyacetophenone <=> 4-Hydroxyphenyl acetate. 4'-Hydroxyacetophenone + NADPH + H+ + Oxygen <=> 4-Hydroxyphenyl acetate + NADP+ + H2O (R06892, EC 1.14.13.84). Catalysed by 4-hydroxyacetophenone monooxygenase: AXYL_05757.
* 1-Methylnaphthalene <=> cis-1,2-Dihydroxy-1,2-dihydro-8-methylnaphthalene. 1-Methylnaphthalene + Oxygen + NADH + H+ <=> cis-1,2-Dihydroxy-1,2-dihydro-8-methylnaphthalene + NAD+ (R06909, EC 1.14.12.12). Catalysed by naphthalene 1,2-dioxygenase ferredoxin component: AXYL_00937, AXYL_06577; naphthalene 1,2-dioxygenase ferredoxin reductase component: AXYL_06582.
* 1-Hydroxymethylnaphthalene <=> 1-Naphthaldehyde. 1-Hydroxymethylnaphthalene + NAD+ <=> 1-Naphthaldehyde + NADH + H+ (R06917, EC 1.1.1.1). Catalysed by S-(hydroxymethyl)glutathione dehydrogenase / alcohol dehydrogenase: adhC; alcohol dehydrogenase, propanol-preferring: AXYL_03298, adh2.
* (2-Naphthyl)methanol <=> 2-Naphthaldehyde. (2-Naphthyl)methanol + NAD+ <=> 2-Naphthaldehyde + NADH + H+ (R06927, EC 1.1.1.1). Catalysed by S-(hydroxymethyl)glutathione dehydrogenase / alcohol dehydrogenase: adhC; alcohol dehydrogenase, propanol-preferring: AXYL_03298, adh2.
* (2-Naphthyl)methanol <=> cis-1,2-Dihydroxy-1,2-dihydro-7-hydroxymethylnaphthalene. (2-Naphthyl)methanol + Oxygen + NADH + H+ <=> cis-1,2-Dihydroxy-1,2-dihydro-7-hydroxymethylnaphthalene + NAD+ (R06930, EC 1.14.12.12). Catalysed by naphthalene 1,2-dioxygenase ferredoxin component: AXYL_00937, AXYL_06577; naphthalene 1,2-dioxygenase ferredoxin reductase component: AXYL_06582.
* 2-Methylnaphthalene <=> cis-1,2-Dihydroxy-1,2-dihydro-7-methylnaphthalene. 2-Methylnaphthalene + Oxygen + NADH + H+ <=> cis-1,2-Dihydroxy-1,2-dihydro-7-methylnaphthalene + NAD+ (R06937, EC 1.14.12.12). Catalysed by naphthalene 1,2-dioxygenase ferredoxin component: AXYL_00937, AXYL_06577; naphthalene 1,2-dioxygenase ferredoxin reductase component: AXYL_06582.
* 2-Phenylacetamide <=> Phenylacetic acid. 2-Phenylacetamide + H2O <=> Phenylacetic acid + Ammonia (R02540, EC 3.5.1.4). Catalysed by amidase: amiE, AXYL_01999, AXYL_02495, AXYL_03506, AXYL_03679, AXYL_04823.
* Phenylacetonitrile <=> Phenylacetic acid. Phenylacetonitrile + 2 H2O <=> Phenylacetic acid + Ammonia (R07855, EC 3.5.5.1). Catalysed by nitrilase: nit1 (AXYL_01231), nit2 (AXYL_01249).
* Anthracene <=> Anthracene-cis-1,2-dihydrodiol. Anthracene + Oxygen + NADH + H+ <=> Anthracene-cis-1,2-dihydrodiol + NAD+ (R07704, EC 1.14.12.12). Catalysed by naphthalene 1,2-dioxygenase ferredoxin component: AXYL_00937, AXYL_06577; naphthalene 1,2-dioxygenase ferredoxin reductase component: AXYL_06582.
* Nitrobenzene <=> Catechol. Nitrobenzene + Oxygen + NADH + H+ <=> Catechol + Nitrite + NAD+ (R07706, EC 1.14.12.23). Catalysed by naphthalene 1,2-dioxygenase ferredoxin component: AXYL_00937, AXYL_06577; naphthalene 1,2-dioxygenase ferredoxin reductase component: AXYL_06582.
* Benzonitrile <=> Benzoate. Benzonitrile + 2 H2O <=> Benzoate + Ammonia (R05591, EC 3.5.5.1). Catalysed by nitrilase: nit1, nit2.
* Benzamide <=> Benzoate. Benzamide + H2O <=> Benzoate + Ammonia (R05590, EC 3.5.1.4). Catalysed by amidase: amiE, AXYL_01999, AXYL_02495, AXYL_03506, AXYL_03679, AXYL_04823.
* Links (R)-(+)-Citronellal and Citronellate. (R)-(+)-Citronellal + NAD+ + H2O <=> Citronellate + NADH + H+ (R08087, EC 1.2.1.-). Catalysed by citronellol/citronellal dehydrogenase: AXYL_02407.
* Citronellyl-CoA <=> Geranoyl-CoA. Citronellyl-CoA + Acceptor <=> Geranoyl-CoA + Reduced acceptor (R08089, EC 1.3.99.-). Catalysed by citronellyl-CoA dehydrogenase: AXYL_04912, AXYL_05146, AXYL_05911, AXYL_06696.
* Links (S)-(-)-Citronellal and Citronellate. (S)-(-)-Citronellal + NAD+ + H2O <=> Citronellate + NADH + H+ (R08096, EC 1.2.1.-). Catalysed by citronellol/citronellal dehydrogenase: AXYL_02407.
* 3-Fluorocatechol <=> 2-Fluoro-cis,cis-muconate. 3-Fluorocatechol + Oxygen <=> 2-Fluoro-cis,cis-muconate (R08114, EC 1.13.11.1). Catalysed by catechol 1,2-dioxygenase: AXYL_01798, AXYL_03110.
* 2-Fluoro-cis,cis-muconate <=> 5-Fluoromuconolactone (R08119, EC 5.5.1.7). Catalysed by chloromuconate cycloisomerase: clcB.
* 5-Fluoromuconolactone <=> 2-Maleylacetate. 5-Fluoromuconolactone + H2O <=> 2-Maleylacetate + Hydrofluoric acid (R08120, EC 3.1.1.45). Catalysed by carboxymethylenebutenolidase: dlhH1, dlhH2, dlhH3, dlhH4, dlhH5.
* 4-Fluorocatechol <=> 3-Fluoro-cis,cis-muconate. 4-Fluorocatechol + Oxygen <=> 3-Fluoro-cis,cis-muconate (R08115, EC 1.13.11.1). Catalysed by catechol 1,2-dioxygenase: AXYL_01798, AXYL_03110.
* 3-Fluoro-cis,cis-muconate <=> 4-Fluoromuconolactone (R08116, EC 5.5.1.1). Catalysed by muconate cycloisomerase: catB.
* 4-Fluoromuconolactone <=> 2-Maleylacetate. 4-Fluoromuconolactone + H2O <=> 2-Maleylacetate + Hydrofluoric acid (R08121, EC 3.1.1.45). Catalysed by carboxymethylenebutenolidase: dlhH1, dlhH2, dlhH3, dlhH4, dlhH5.
* 3-Fluorocyclohexadiene-cis,cis-1,2-diol-1-carboxylate <=> 3-Fluorocatechol. 3-Fluorocyclohexadiene-cis,cis-1,2-diol-1-carboxylate + NAD+ <=> 3-Fluorocatechol + NADH + CO2 + H+ (R08111, EC 1.3.1.25). Catalysed by dihydroxycyclohexadiene carboxylate dehydrogenase: AXYL_01800.
* 5-Fluorocyclohexadiene-cis,cis-1,2-diol-1-carboxylate <=> 4-Fluorocatechol. 5-Fluorocyclohexadiene-cis,cis-1,2-diol-1-carboxylate + NAD+ <=> 4-Fluorocatechol + NADH + CO2 + H+ (R08112, EC 1.3.1.25). Catalysed by dihydroxycyclohexadiene carboxylate dehydrogenase: AXYL_01800.
* 4-Fluorocyclohexadiene-cis,cis-1,2-diol-1-carboxylate <=> 4-Fluorocatechol. 4-Fluorocyclohexadiene-cis,cis-1,2-diol-1-carboxylate + NAD+ <=> 4-Fluorocatechol + NADH + CO2 + H+ (R08113, EC 1.3.1.25). Catalysed by dihydroxycyclohexadiene carboxylate dehydrogenase: AXYL_01800.
* 2-Dehydro-3-deoxy-L-fuconate <=> 2,4-Diketo-3-deoxy-L-fuconate. 2-Dehydro-3-deoxy-L-fuconate + NAD+ <=> 2,4-Diketo-3-deoxy-L-fuconate + NADH + H+ (R10690, EC 1.1.1.434). Catalysed by 2-dehydro-3-deoxy-L-fuconate 4-dehydrogenase: bdhA3 (AXYL_05549).
* Tetrachlorocatechol <=> Tetrachloro-cis,cis-muconate. Tetrachlorocatechol + Oxygen <=> Tetrachloro-cis,cis-muconate (R09134, EC 1.13.11.1). Catalysed by catechol 1,2-dioxygenase: AXYL_01798, AXYL_03110.
* Tetrachloro-cis,cis-muconate <=> 2,3,5-Trichlorodienelactone. Tetrachloro-cis,cis-muconate <=> 2,3,5-Trichlorodienelactone + Hydrochloric acid (R09135, EC 5.5.1.7). Catalysed by chloromuconate cycloisomerase: clcB.
* 2,3,5-Trichlorodienelactone <=> 2,3,5-Trichloromaleylacetate. 2,3,5-Trichlorodienelactone + H2O <=> 2,3,5-Trichloromaleylacetate (R09136, EC 3.1.1.45). Catalysed by carboxymethylenebutenolidase: dlhH1, dlhH2, dlhH3, dlhH4, dlhH5.
* 2,3,5-Trichloromaleylacetate <=> 2,4-Dichloro-3-oxoadipate. 2,3,5-Trichloromaleylacetate + 2 NADH + 2 H+ <=> 2,4-Dichloro-3-oxoadipate + 2 NAD+ + Hydrochloric acid (R09137, EC 1.3.1.32). Catalysed by maleylacetate reductase: tftE1, tftE2.
* 2,3,5-Trichloromaleylacetate <=> 2,4-Dichloro-3-oxoadipate. 2,3,5-Trichloromaleylacetate + 2 NADPH + 2 H+ <=> 2,4-Dichloro-3-oxoadipate + 2 NADP+ + Hydrochloric acid (R09138, EC 1.3.1.32). Catalysed by maleylacetate reductase: tftE1, tftE2.
* Benzo[a]pyrene <=> Benzo[a]pyrene-cis-9,10-dihydrodiol. Benzo[a]pyrene + Oxygen + NADH + H+ <=> Benzo[a]pyrene-cis-9,10-dihydrodiol + NAD+ (R09159, EC 1.14.12.12). Catalysed by naphthalene 1,2-dioxygenase ferredoxin component: AXYL_00937, AXYL_06577; naphthalene 1,2-dioxygenase ferredoxin reductase component: AXYL_06582.
* 3,5-Dichloro-2-methylmuconate <=> 3,5-Dichloro-2-methylmuconolactone (R09215, EC 5.5.1.7). Catalysed by chloromuconate cycloisomerase: clcB.
* 3,5-Dichloro-2-methylmuconolactone <=> 3-Chloro-2-methyldienelactone. 3,5-Dichloro-2-methylmuconolactone <=> 3-Chloro-2-methyldienelactone + Hydrochloric acid (R09217, EC 5.5.1.7). Catalysed by chloromuconate cycloisomerase: clcB.
* 3-Chloro-2-methyldienelactone <=> 3-Chloro-2-methylmaleylacetate. 3-Chloro-2-methyldienelactone + H2O <=> 3-Chloro-2-methylmaleylacetate (R09220, EC 3.1.1.45). Catalysed by carboxymethylenebutenolidase: dlhH1, dlhH2, dlhH3, dlhH4, dlhH5.
* 3,5-Dichloro-2-methylmuconate <=> 2-Chloro-5-methyl-cis-dienelactone. 3,5-Dichloro-2-methylmuconate <=> 2-Chloro-5-methyl-cis-dienelactone + Hydrochloric acid (R09221, EC 5.5.1.7). Catalysed by chloromuconate cycloisomerase: clcB.
* 2-Chloro-5-methyl-cis-dienelactone <=> 2-Chloro-5-methylmaleylacetate. 2-Chloro-5-methyl-cis-dienelactone + H2O <=> 2-Chloro-5-methylmaleylacetate (R09222, EC 3.1.1.45). Catalysed by carboxymethylenebutenolidase: dlhH1, dlhH2, dlhH3, dlhH4, dlhH5.
* 2-Chloro-5-methylmaleylacetate <=> 5-Methylmaleylacetate. 2-Chloro-5-methylmaleylacetate + NADH + H+ <=> 5-Methylmaleylacetate + NAD+ + Hydrochloric acid (R09223, EC 1.3.1.32). Catalysed by maleylacetate reductase: tftE1, tftE2.
* 5-Methylmaleylacetate <=> 2-Methyl-3-oxoadipate. 5-Methylmaleylacetate + NADH + H+ <=> 2-Methyl-3-oxoadipate + NAD+ (R09224, EC 1.3.1.32). Catalysed by maleylacetate reductase: tftE1, tftE2.
* 2,4-Dinitrotoluene <=> 4-Methyl-5-nitrocatechol. 2,4-Dinitrotoluene + NADH + Oxygen + H+ <=> 4-Methyl-5-nitrocatechol + NAD+ + Nitrite (R09233, EC 1.14.12.24). Catalysed by naphthalene 1,2-dioxygenase ferredoxin component: AXYL_00937, AXYL_06577; naphthalene 1,2-dioxygenase ferredoxin reductase component: AXYL_06582.
* Links beta-Citronellol and (R)-(+)-Citronellal. beta-Citronellol + NAD+ <=> (R)-(+)-Citronellal + NADH + H+ (R10125, EC 1.1.1.-). Catalysed by citronellol/citronellal dehydrogenase: AXYL_02407.
* Links (-)-Citronellol and (S)-(-)-Citronellal. (-)-Citronellol + NAD+ <=> (S)-(-)-Citronellal + NADH + H+ (R10126, EC 1.1.1.-). Catalysed by citronellol/citronellal dehydrogenase: AXYL_02407.
* Methanesulfonic acid <=> Sulfite. Methanesulfonic acid + Reduced FMN + Oxygen <=> FMN + Sulfite + H2O + Formaldehyde (R10206, EC 1.14.14.34, 1.14.14.5). Catalysed by FMN reductase: ssuE (AXYL_00307).
* 2,4-Dimethylphenol <=> 4-Hydroxy-3-methylbenzaldehyde. 2,4-Dimethylphenol + 4 Oxidized azurin + H2O <=> 4-Hydroxy-3-methylbenzaldehyde + 4 Reduced azurin + 4 H+ (R11194, EC 1.17.9.1). Catalysed by 4-cresol dehydrogenase (hydroxylating) flavoprotein subunit: AXYL_04709.
* 2-Aminoethylphosphonate <=> Phosphonoacetaldehyde. 2-Aminoethylphosphonate + Oxygen + H2O <=> Phosphonoacetaldehyde + Ammonia + Hydrogen peroxide (R13389, EC 1.5.3.27). Catalysed by 2-(methylaminoethyl)phosphonate oxidase: AXYL_01822.
* 3,24-Dioxocholest-4-en-26-oyl-CoA <=> 3-Oxochol-4-en-24-oyl-CoA. 3,24-Dioxocholest-4-en-26-oyl-CoA + CoA <=> 3-Oxochol-4-en-24-oyl-CoA + Propanoyl-CoA (R13467, EC 2.3.1.16). Catalysed by acetyl-CoA acyltransferase: AXYL_03651, atoB1, AXYL_03944, AXYL_04501.
* 3,22-Dioxochol-4-en-24-oyl-CoA <=> 3-Oxopregnene-20-carboxyl-CoA. 3,22-Dioxochol-4-en-24-oyl-CoA + CoA <=> 3-Oxopregnene-20-carboxyl-CoA + Acetyl-CoA (R13471, EC 2.3.1.16). Catalysed by acetyl-CoA acyltransferase: AXYL_03651, atoB1, AXYL_03944, AXYL_04501.
* 3-[(3aS,4S,5R,7aS)-5-Hydroxy-7a-methyl-1-oxooctahydro-1H-inden-4-yl]-3-oxopropanoyl-CoA <=> (3aS,4S,5R,7aS)-5-Hydroxy-7a-methyl-1-oxooctahydro-1H-indene-4-carboxyl-CoA + Acetyl-CoA. 3-[(3aS,4S,5R,7aS)-5-Hydroxy-7a-methyl-1-oxooctahydro-1H-inden-4-yl]-3-oxopropanoyl-CoA + CoA <=> (3aS,4S,5R,7aS)-5-Hydroxy-7a-methyl-1-oxooctahydro-1H-indene-4-carboxyl-CoA + Acetyl-CoA (R13479, EC 2.3.1.16). Catalysed by acetyl-CoA acyltransferase: AXYL_03651, atoB1, AXYL_03944, AXYL_04501.
* 9-Carboxy-6-methyl-3,7-dioxononanoyl-CoA <=> 7-Carboxy-4-methyl-5-oxoheptanoyl-CoA. 9-Carboxy-6-methyl-3,7-dioxononanoyl-CoA + CoA <=> 7-Carboxy-4-methyl-5-oxoheptanoyl-CoA + Acetyl-CoA (R13483, EC 2.3.1.16). Catalysed by acetyl-CoA acyltransferase: AXYL_03651, atoB1, AXYL_03944, AXYL_04501.
* Guanidine <=> Carboxyguanidine. ATP + Guanidine + HCO3- <=> ADP + Orthophosphate + Carboxyguanidine (R13626, EC 6.3.4.26). Catalysed by urea/guanidine carboxylase: uca (AXYL_05232).

## Other genes on the map
* AXYL_01692: CoA-transferase family III family protein 12 [K01796; EC 5.1.99.4]
* AXYL_03871: CoA-transferase family III family protein 28 [K01796; EC 5.1.99.4]
* AXYL_04765: CoA-transferase family III family protein 35 [K01796; EC 5.1.99.4]
* AXYL_04793: CoA-transferase family III family protein 38 [K01796; EC 5.1.99.4]
* AXYL_04947: CoA-transferase family III family protein 40 [K01796; EC 5.1.99.4]
* AXYL_06676: CoA-transferase family III family protein 51 [K01796; EC 5.1.99.4]
* fdx1 (AXYL_00428): ferredoxin 1 [K04755]
* fdx3 (AXYL_03958): ferredoxin 3 [K04755]
* AXYL_04413: enoyl-CoA hydratase/isomerase family protein 21 [K28232; EC 4.2.1.-]

## Modules complete in this genome
* Ectoine biosynthesis, aspartate => ectoine (M00033)
* Pentose phosphate pathway, non-oxidative phase, fructose-6P => ribose-5P (M00007)
* Dissimilatory nitrate reduction, nitrate => ammonia (M00530)
* Sulfur oxidation, SOX system, thiosulfate => sulfate (M00595)
* Catechol ortho-cleavage, catechol => 3-oxoadipate (M00568)
* Phosphate acetyltransferase-acetate kinase pathway, acetyl-CoA => acetate (M00579)
* CAM (Crassulacean acid metabolism), dark (M00168)
* Salicylate degradation, salicylate => gentisate (M00638)
* Sulfide oxidation, sulfide => sulfur (M00985)
* Methylcitrate cycle (M00982)
